One subsystem of Path2Models BMID000000140313, a genome-scale metabolic model of Streptomyces bingchenggensis (strain BCW-1): 3 reactions and 5 genes.
The model assigns no subsystems; reactions are grouped by the KEGG pathway of their KEGG reaction, so a group may be only a fragment of its pathway. Arrows are two-way because the pipeline did not curate directions.

1. Protocatechuate:oxygen 3,4-oxidoreductase (decyclizing), EC 1.13.11.3
   2 H(+) + 3-carboxy-cis,cis-muconate(3-) ⇌ 3,4-dihydroxybenzoate + dioxygen  (intracellular)
   Genes: SBI_07269 or SBI_07270 or MetaCyc_GHKA_7343_MONOMER or MetaCyc_GHKA_7344_MONOMER

2. 4,5-Dihydroxyphthalate carboxy-lyase (3,4-dihydroxybenzoate-forming), EC 4.1.1.55
   H(+) + 4,5-dihydroxyphthalate(2-) ⇌ CO(2) + 3,4-dihydroxybenzoate  (intracellular)
   Genes: SBI_03234

3. 4-Hydroxyphthalate carboxy-lyase, EC 4.1.1.55
   H(+) + 4-Hydroxyphthalate ⇌ CO(2) + 3-hydroxybenzoate  (intracellular)
   Genes: SBI_03234

Genes: SBI_07269, SBI_07270, MetaCyc_GHKA_7343_MONOMER, MetaCyc_GHKA_7344_MONOMER, SBI_03234

Subsystem: Polycyclic aromatic hydrocarbon degradation